2420308.3 (emmamglass/PATHGENN): Glycerolipid metabolism
Organism: Streptococcus sp. FDAARGOS_520
8 reactions and 12 genes.
The model file names no subsystems; reactions are grouped by the subsystem or pathway that their identifiers have in BiGG, VMH, KEGG or MetaCyc, so a group may be only a fragment of its pathway.
Identifiers like scx:AS200_39305 are KEGG genes, often of other species, which seem to stand in for this genome's matching genes.

- Triglyceride + CoA ⇌ Acyl-CoA + 1,2-Diacyl-sn-glycerol in the cytosol. Acyl-Coa:1,2-Diacyl-Sn-Glycerol O-Acyltransferase (EC 2.3.1.20), encoded by scx:AS200_39305.
- 1,2-Diacyl-sn-glycerol + ATP ⇌ 1,2-diacyl-sn-glycerol 3-phosphate + ADP + H+ in the cytosol. ATP:1,2-diacylglycerol 3-phosphotransferase (EC 2.7.1.107), encoded by vcp:H9L18_02920 or sagl:GBS222_1074 or sag:SAG0851 or apr:Apre_0330.
- UDP-glucose + 1,2-Diacyl-sn-glycerol ⇌ Glcbeta1->3acyl2Gro + UDP in the cytosol. UDPglucose:1,2-diacylglycerol 3-D-glucosyltransferase (EC 2.4.1.157, 2.4.1.336), encoded by mbf:BHV42_03375.
- Diglucosyl-diacylglycerol + Phosphatidylglycerol ⇌ Glycerophosphoglycoglycerolipid + 1,2-Diacyl-sn-glycerol in the cytosol. Phosphatidylglycerol:Membrane-Derived-Oligosaccharide-D-Glucose Glycerophosphotransferase (EC 2.7.8.20), encoded by sag:SAG1381.
- Glycerol-3-phosphate + H2O → Glycerol + Phosphate in the cytosol. Sn-Glycerol-3-Phosphate Phosphohydrolase (EC 3.1.3.21), encoded by bcl:ABC0854.
- NAD + Glycerol ⇌ NADH + H+ + Glycerone in the cytosol. Glycerol:Nad+ 2-Oxidoreductase (EC 1.1.1.6), encoded by sag:SAG0333 or sag:SAG2046.
- ATP + Glycerone ⇌ ADP + H+ + Glycerone-phosphate in the cytosol. ATP:glycerone phosphotransferase (EC 2.7.1.29), encoded by llm:llmg_0255.
- ATP + Glycerol ⇌ ADP + H+ + Glycerol-3-phosphate in the cytosol. ATP:glycerol 3-phosphotransferase (EC 2.7.1.30), encoded by sag:SAG0273.

Genes: bcl:ABC0854, vcp:H9L18_02920, sagl:GBS222_1074, sag:SAG0851, apr:Apre_0330, sag:SAG0333, sag:SAG2046, mbf:BHV42_03375, scx:AS200_39305, sag:SAG1381, llm:llmg_0255, sag:SAG0273